One subsystem of Path2Models BMID000000142110, a genome-scale metabolic model of Aggregatibacter actinomycetemcomitans D7S-1: 19 reactions and 14 genes.
The model assigns no subsystems; reactions are grouped by the KEGG pathway of their KEGG reaction, so a group may be only a fragment of its pathway. Arrows are two-way because the pipeline did not curate directions.

1. 2-(Nomega-L-arginino)succinate arginine-lyase (fumarate-forming), EC 4.3.2.1
   L-argininium(1+) + fumarate(2-) <-> (N(omega)-L-arginino)succinate(1-)  (intracellular)
   Genes: D7S_00737

2. L-Citrulline:L-aspartate ligase (AMP-forming), EC 6.3.4.5
   H(+) + diphosphate(3-) + AMP + (N(omega)-L-arginino)succinate(1-) <-> L-citrulline zwitterion + ATP + L-aspartate(1-)  (intracellular)
   Genes: D7S_00197

3. Carbamoyl-phosphate:L-ornithine carbamoyltransferase, EC 2.1.3.3
   H(+) + L-citrulline zwitterion + phosphate <-> L-ornithinium(1+) + carbamoyl phosphate(2-)  (intracellular)
   Genes: D7S_01804

4. ATP:carbamate phosphotransferase, EC 2.7.2.2
   2 H(+) + carbamoyl phosphate(2-) + ADP <-> CO(2) + NH4(+) + ATP  (intracellular)
   Genes: D7S_01805

5. Carbon-dioxide:ammonia ligase (ADP-forming,carbamate-phosphorylating), EC 6.3.4.16
   3 H(+) + carbamoyl phosphate(2-) + 2 ADP + phosphate <-> CO(2) + NH4(+) + H2O + 2 ATP  (intracellular)
   Genes: D7S_01805

6. L-Glutamate:NADP+ oxidoreductase (deaminating), EC 1.4.1.13, 1.4.1.2, 1.4.1.3, 1.4.1.4
   H2O + NADP(+) + L-glutamate <-> H(+) + NH4(+) + 2-oxoglutarate + NADPH  (intracellular)
   Genes: D7S_00738

7. L-glutamate:NAD+ oxidoreductase (deaminating), EC 1.4.1.2, 1.4.1.3, 1.4.1.4
   H2O + NAD(+) + L-glutamate <-> H(+) + NADH(2-) + NH4(+) + 2-oxoglutarate  (intracellular)
   Genes: D7S_00738

8. L-Proline:NAD+ 5-oxidoreductase, EC 1.5.1.2, 1.5.99.8
   H(+) + H(+) + NADH(2-) + (S)-1-pyrroline-5-carboxylate <-> L-proline + NAD(+)  (intracellular)
   Genes: D7S_01994

9. trans-4-Hydroxy-L-proline:NAD+ 5-oxidoreductase, EC 1.5.1.12, 1.5.1.2
   H(+) + H(+) + NADH(2-) + 1-pyrroline-3-hydroxy-5-carboxylate <-> NAD(+) + trans-4-hydroxy-L-proline zwitterion  (intracellular)
   Genes: D7S_01994

10. trans-4-Hydroxy-L-proline:NADP+ 5-oxidoreductase, EC 1.5.1.12, 1.5.1.2
   H(+) + H(+) + NADPH + 1-pyrroline-3-hydroxy-5-carboxylate <-> NADP(+) + trans-4-hydroxy-L-proline zwitterion  (intracellular)
   Genes: D7S_01994

11. trans-4-Hydroxy-L-proline:(acceptor) oxidoreductase, EC 1.5.-.-, 1.5.1.12, 1.5.99.8
   H(+) + FADH2 + 1-pyrroline-3-hydroxy-5-carboxylate <-> trans-4-hydroxy-L-proline zwitterion + FAD  (intracellular)
   Genes: D7S_01994

12. L-Proline:NADP+ 5-oxidoreductase, EC 1.5.1.2
   2 H(+) + (S)-1-pyrroline-5-carboxylate + NADPH <-> L-proline + NADP(+)  (intracellular)
   Genes: D7S_01994

13. L-glutamate-5-semialdehyde:NADP+ 5-oxidoreductase (phosphorylating), EC 1.2.1.41
   H(+) + L-gamma-glutamyl phosphate(2-) + NADPH <-> L-glutamic 5-semialdehyde zwitterion + NADP(+) + phosphate  (intracellular)
   Genes: D7S_02050

14. L-proline:(acceptor) oxidoreductase, EC 1.5.99.8
   H(+) + AH2 + (S)-1-pyrroline-5-carboxylate <-> L-proline + an oxidized electron acceptor  (intracellular)
   Genes: D7S_01994

15. L-Glutamate:ammonia ligase (ADP-forming), EC 6.3.1.2
   H(+) + L-glutamine zwitterion + ADP + phosphate <-> NH4(+) + ATP + L-glutamate  (intracellular)
   Genes: D7S_02015

16. ATP:L-glutamate 5-phosphotransferase, EC 2.7.2.11
   ATP + L-glutamate <-> L-gamma-glutamyl phosphate(2-) + ADP  (intracellular)
   Genes: D7S_01173

17. L-Glutamine amidohydrolase, EC 1.4.1.13, 1.4.7.1, 3.5.1.2, 3.5.1.38, 4.3.3.6, 6.3.5.4, 6.3.5.5
   H2O + L-glutamine zwitterion <-> NH4(+) + L-glutamate  (intracellular)
   Genes: D7S_02015

18. R07415, EC 1.4.3.-
   gamma-L-glutamylputrescinium(1+) + H2O + dioxygen <-> gamma-glutamyl-gamma-aminobutyraldehyde + NH4(+) + hydrogen peroxide  (intracellular)
   Genes: D7S_01204

19. D-4-Hydroxy-2-oxoglutarate glyoxylate-lyase, EC 4.1.1.3, 4.1.2.14, 4.1.3.16
   pyruvate + glyoxylate <-> D-4-hydroxy-2-oxoglutarate  (intracellular)
   Genes: D7S_00029 or D7S_00030 or D7S_00031 or D7S_01864

Genes: D7S_01805, D7S_00197, D7S_00737, D7S_00738, D7S_02015, D7S_01804, D7S_01994, D7S_00029, D7S_00030, D7S_00031, D7S_01864, D7S_01173, D7S_02050, D7S_01204

Subsystem: Arginine and proline metabolism